AGORA2 Clostridium perfringens CPE str F4969: Aminobenzoate degradation
Organism: Clostridium perfringens CPE str F4969
3 reactions and 8 genes.

1. 4 hydroxybenzoate carboxy lyase phenol forming
   4-hydroxybenzoate + proton <=> Carbon dioxide + Phenol  (cytosol)
   Genes: WP_003450844.1
   MetaNetX MNXR7063

2. 4-Nitrophenyl phosphate phosphohydrolase, EC 3.1.3.1, 3.1.3.2, 3.1.3.41
   4-nitrophenyl phosphate(2-) + Water => proton + hydrogenphosphate + 4-Hydroxynitrobenzene, p-Nitrophenol  (cytosol)
   Genes: WP_003467998.1 or I6G60_RS12780 [WP_004458207.1] or WP_003454643.1 or WP_042262096.1 or WP_042261757.1 or WP_042260522.1
   MetaNetX MNXR6332

3. Dihydrophloroglucinol hydrolase
   Dihydrophloroglucinol + Water <=> 3-Hydroxy-5-oxohexanoate + proton  (cytosol)
   Genes: AC5_RS04190